Pathway: Carbon fixation pathways in prokaryotes - Streptococcus agalactiae ILRI005
KEGG pathway sagi00720
Organism: Streptococcus agalactiae ILRI005 (Prokaryotes > Bacteria > Bacilli > Streptococcus)
Genes are placed on KEGG's reference pathway by orthology. The organism may not use every step.
Class: Metabolism > Energy metabolism

Carbon fixation is an important pathway for autotrophs living in various environments. Plants and cyanobacteria fix CO2 as organic compounds using solar energy mainly by the reductive pentose phosphate cycle (also called Calvin cycle, Calvin-Benson cycle, or Calvin-Benson-Bassham cycle). There are, at least, five additional carbon fixation pathways known to exist in autotrophic bacteria and archaea, which differ in reducing compounds, energy source, and oxygen sensitivity of enzymes. (i) The reductive citric acid cycle (Arnon-Buchanan cycle) is found in microaerophiles and anaerobes, such as green sulfur bacteria. In one complete turn of this cycle, four molecules of CO2 are fixed by the enzymes that are sensitive to oxygen, resulting in the production of one molecule of oxaloacetate, which is itself an intermediate of the cycle. (ii) The reductive acetyl-CoA pathway (Wood-Ljungdahl pathway) is found in strictly anaerobic bacteria and archaea (Proteobacteria, Planctomycetes, Spirochaetes, and Euryarchaeota), some of which are methane-forming. A bifunctional enzyme, carbon monoxide dehydrogenase/acetyl-CoA synthase, catalyzes the reactions from CO2 to CO and from CO2 to a methyl group, and then to generate acetyl-CoA. (iii) The 3-hydroxypropionate bicycle is found in some green non-sulphur bacteria of the family Chloroflexaceae. In one complete turn of this bicycle, three molecules of bicarbonate are converted into one molecule of pyruvate. In addition, this bicycle provides the secondary benefit of useful intermediates for biosynthesis: acetyl-CoA, glyoxylate, and succinyl-CoA. (iv) The hydroxypropionate-hydroxybutyrate cycle is found in aerobic Crenarchaeota, Acidianus, Metallosphaera, and Sulfolobales. Some of the intermediates and the carboxylation reactions are the same as in the 3-hydroxypropionate bicycle. One complete turn of this cycle generates two molecules of acetyl-CoA, one of which is reutilized in the the cycle and the other is removed for cell material biosynthesis. (v) The dicarboxylate-hydroxybutyrate cycle was named after its intermediates: succinate (a kind of dicarboxylate) and hydroxybutyrate. This cycle has been found only in Ignicoccus hospitals, a strictly anaerobic hyperthermophilic archaea. Recent genome study suggests that this cycle may exist in Desulfurococcales (to which Ignicoccus belongs) and Thermoproteales (a taxon close to the origin of archaea). The first half of the cycle, from acetyl-CoA to succinate-CoA, corresponds to the reductive citric acid cycle and the latter half of the cycle, from succinate-CoA to two molecules of acetyl-CoA, corresponds to the hydroxypropionate-hydroxybutyrate cycle.

Phosphate acetyltransferase-acetate kinase pathway, acetyl-CoA => acetate (module M00579, complete in this genome):
1. Acetyl-CoA <=> Acetyl phosphate. Acetyl-CoA + Orthophosphate <=> CoA + Acetyl phosphate (R00230, EC 2.3.1.8). Catalysed by phosphate acetyltransferase: MSA_12100.
2. Acetyl phosphate <=> Acetate. ATP + Acetate <=> ADP + Acetyl phosphate (R00315, EC 2.7.2.1). Catalysed by acetate kinase: MSA_2390.

Further reactions:
- Acetyl-CoA => Malonyl-CoA. ATP + Acetyl-CoA + HCO3- <=> ADP + Orthophosphate + Malonyl-CoA (R00742, EC 6.4.1.2). Catalysed by acetyl-CoA carboxylase, biotin carboxylase subunit: MSA_4240; acetyl-CoA carboxylase carboxyl transferase subunit alpha: MSA_4260; acetyl-CoA carboxylase carboxyl transferase subunit beta: MSA_4250; acetyl-CoA carboxylase biotin carboxyl carrier protein: MSA_4220.
- Acetoacetyl-CoA => Acetyl-CoA. 2 Acetyl-CoA <=> CoA + Acetoacetyl-CoA (R00238, EC 2.3.1.9). Catalysed by acetyl-CoA C-acetyltransferase: MSA_5710.
- Pyruvate => Phosphoenolpyruvate. ATP + Pyruvate + Orthophosphate <=> AMP + Phosphoenolpyruvate + Diphosphate (R00206, EC 2.7.9.1). Catalysed by pyruvate, orthophosphate dikinase: MSA_17950.
- Phosphoenolpyruvate => Oxaloacetate. Orthophosphate + Oxaloacetate <=> H2O + Phosphoenolpyruvate + CO2 (R00345, EC 4.1.1.31). Catalysed by phosphoenolpyruvate carboxylase: MSA_9040.
- Formate + Tetrahydrofolate => 10-Formyltetrahydrofolate. Tetrahydrofolate + Formate + ATP <=> ADP + Orthophosphate + 10-Formyltetrahydrofolate (R00943, EC 6.3.4.3). Catalysed by formate--tetrahydrofolate ligase: MSA_11770.
- 10-Formyltetrahydrofolate => 5,10-Methenyltetrahydrofolate. 5,10-Methenyltetrahydrofolate + H2O <=> 10-Formyltetrahydrofolate + H+ (R01655, EC 3.5.4.9). Catalysed by methylenetetrahydrofolate dehydrogenase (NADP+) / methenyltetrahydrofolate cyclohydrolase: MSA_5970.
- 5,10-Methenyltetrahydrofolate => 5,10-Methylenetetrahydrofolate. 5,10-Methylenetetrahydrofolate + NADP+ <=> 5,10-Methenyltetrahydrofolate + NADPH (R01220, EC 1.5.1.5). Catalysed by methylenetetrahydrofolate dehydrogenase (NADP+) / methenyltetrahydrofolate cyclohydrolase: MSA_5970.

Modules complete in this genome:
- Phosphate acetyltransferase-acetate kinase pathway, acetyl-CoA => acetate (M00579)
